Reactions with no subsystem in Nitrosomonas communis (part 2 of 2)
Subsystem of KBase model GCF_001007935.1, a genome-scale metabolic model of Nitrosomonas communis. It holds 216 reactions and 180 genes.

reaction | equation | compartment | EC | gene rule | PMID
4-methyl-3-oxo-hexanoyl-ACP:NADP+ oxidoreductase | NADPH + H+ + 4-methyl-3-oxo-hexanoyl-ACP ⇌ NADP + 4-methyl-3-hydroxy-hexanoyl-ACP | cytosol | 1.1.1.0 | AAW31_RS15395 and AAW31_RS13100 and AAW31_RS06205 | -
4-methyl-3-hydroxy-hexanoyl-ACP hydro-lyase | 4-methyl-3-hydroxy-hexanoyl-ACP → H2O + 4-methyl-trans-hex-2-enoyl-ACP | cytosol | 4.2.1.0 | - | -
4-methyl-trans-hex-2-enoyl-ACP:NAD+ oxidoreductase (A-specific) | NADH + H+ + 4-methyl-trans-hex-2-enoyl-ACP → NAD + 4-methyl-hexanoyl-ACP | cytosol | 1.3.1.0 | AAW31_RS07470 | -
4-methyl-hexanoyl-ACP:malonyl-[acyl-carrier-protein] C-acyltransferase (decarboxylating) | Malonyl-acyl-carrierprotein- + 4-methyl-hexanoyl-ACP → CO2 + ACP + 6-methyl-3-oxo-octanoyl-ACP | cytosol | 2.3.1.0 | AAW31_RS08015 and AAW31_RS06215 and AAW31_RS06195 | -
6-methyl-3-oxo-octanoyl-ACP:NADP+ oxidoreductase | NADPH + H+ + 6-methyl-3-oxo-octanoyl-ACP ⇌ NADP + 6-methyl-3-hydroxy-octanoyl-ACP | cytosol | 1.1.1.0 | AAW31_RS15395 and AAW31_RS13100 and AAW31_RS06205 | -
6-methyl-3-hydroxy-octanoyl-ACP hydro-lyase | 6-methyl-3-hydroxy-octanoyl-ACP → H2O + 6-methyl-trans-oct-2-enoyl-ACP | cytosol | 4.2.1.0 | - | -
6-methyl-trans-oct-2-enoyl-ACP:NAD+ oxidoreductase (A-specific) | NADH + H+ + 6-methyl-trans-oct-2-enoyl-ACP → NAD + 6-methyl-octanoyl-ACP | cytosol | 1.3.1.0 | AAW31_RS07470 | -
6-methyl-octanoyl-ACP:malonyl-[acyl-carrier-protein] C-acyltransferase (decarboxylating) | Malonyl-acyl-carrierprotein- + 6-methyl-octanoyl-ACP → CO2 + ACP + 8-methyl-3-oxo-decanoyl-ACP | cytosol | 2.3.1.0 | AAW31_RS08015 and AAW31_RS06215 and AAW31_RS06195 | -
8-methyl-3-oxo-decanoyl-ACP:NADP+ oxidoreductase | NADPH + H+ + 8-methyl-3-oxo-decanoyl-ACP ⇌ NADP + 8-methyl-3-hydroxy-decanoyl-ACP | cytosol | 1.1.1.0 | AAW31_RS15395 and AAW31_RS13100 and AAW31_RS06205 | -
8-methyl-3-hydroxy-decanoyl-ACP hydro-lyase | 8-methyl-3-hydroxy-decanoyl-ACP → H2O + 8-methyl-trans-dec-2-enoyl-ACP | cytosol | 4.2.1.0 | - | -
8-methyl-trans-dec-2-enoyl-ACP:NAD+ oxidoreductase (A-specific) | NADH + H+ + 8-methyl-trans-dec-2-enoyl-ACP → NAD + 8-methyl-decanoyl-ACP | cytosol | 1.3.1.0 | AAW31_RS07470 | -
8-methyl-decanoyl-ACP:malonyl-[acyl-carrier-protein] C-acyltransferase (decarboxylating) | Malonyl-acyl-carrierprotein- + 8-methyl-decanoyl-ACP → CO2 + ACP + 10-methyl-3-oxo-dodecanoyl-ACP | cytosol | 2.3.1.0 | AAW31_RS06195 and AAW31_RS06215 and AAW31_RS08015 | -
10-methyl-3-oxo-dodecanoyl-ACP:NADP+ oxidoreductase | NADPH + H+ + 10-methyl-3-oxo-dodecanoyl-ACP ⇌ NADP + 10-methyl-3-hydroxy-dodecanoyl-ACP | cytosol | 1.1.1.0 | AAW31_RS15395 and AAW31_RS13100 and AAW31_RS06205 | -
10-methyl-3-hydroxy-dodecanoyl-ACP hydro-lyase | 10-methyl-3-hydroxy-dodecanoyl-ACP → H2O + 10-methyl-trans-dodec-2-enoyl-ACP | cytosol | 4.2.1.0 | - | -
10-methyl-trans-dodec-2-enoyl-ACP:NAD+ oxidoreductase (A-specific) | NADH + H+ + 10-methyl-trans-dodec-2-enoyl-ACP → NAD + 10-methyl-dodecanoyl-ACP | cytosol | 1.3.1.0 | AAW31_RS07470 | -
10-methyl-dodecanoyl-ACP:malonyl-[acyl-carrier-protein] C-acyltransferase (decarboxylating) | Malonyl-acyl-carrierprotein- + 10-methyl-dodecanoyl-ACP → CO2 + ACP + 12-methyl-3-oxo-tetra-decanoyl-ACP | cytosol | 2.3.1.0 | AAW31_RS06195 and AAW31_RS06215 and AAW31_RS08015 | -
12-methyl-3-oxo-tetra-decanoyl-ACP:NADP+ oxidoreductase | NADPH + H+ + 12-methyl-3-oxo-tetra-decanoyl-ACP ⇌ NADP + 12-methyl-3-hydroxy-tetra-decanoyl-ACP | cytosol | 1.1.1.0 | AAW31_RS15395 and AAW31_RS13100 and AAW31_RS06205 | -
12-methyl-3-hydroxy-tetra-decanoyl-ACP hydro-lyase | 12-methyl-3-hydroxy-tetra-decanoyl-ACP → H2O + 12-methyl-trans-tetra-dec-2-enoyl-ACP | cytosol | 4.2.1.0 | - | -
12-methyl-trans-tetra-dec-2-enoyl-ACP:NAD+ oxidoreductase (A-specific) | NADH + H+ + 12-methyl-trans-tetra-dec-2-enoyl-ACP → NAD + 12-methyl-tetra-decanoyl-ACP | cytosol | 1.3.1.0 | AAW31_RS07470 | -
12-methyl-tetra-decanoyl-ACP:malonyl-[acyl-carrier-protein] C-acyltransferase (decarboxylating) | Malonyl-acyl-carrierprotein- + 12-methyl-tetra-decanoyl-ACP → CO2 + ACP + 14-methyl-3-oxo-hexa-decanoyl-ACP | cytosol | 2.3.1.0 | AAW31_RS06195 and AAW31_RS06215 and AAW31_RS08015 | -
14-methyl-3-oxo-hexa-decanoyl-ACP:NADP+ oxidoreductase | NADPH + H+ + 14-methyl-3-oxo-hexa-decanoyl-ACP ⇌ NADP + 14-methyl-3-hydroxy-hexa-decanoyl-ACP | cytosol | 1.1.1.0 | AAW31_RS15395 and AAW31_RS13100 and AAW31_RS06205 | -
14-methyl-3-hydroxy-hexa-decanoyl-ACP hydro-lyase | 14-methyl-3-hydroxy-hexa-decanoyl-ACP → H2O + 14-methyl-trans-hexa-dec-2-enoyl-ACP | cytosol | 4.2.1.0 | - | -
14-methyl-trans-hexa-dec-2-enoyl-ACP:NAD+ oxidoreductase (A-specific) | NADH + H+ + 14-methyl-trans-hexa-dec-2-enoyl-ACP → NAD + 14-methyl-hexa-decanoyl-ACP | cytosol | 1.3.1.0 | AAW31_RS07470 | -
anteisoheptadecanoyl-lipoteichoic acid synthesis (n=24), linked, N-acetylglucosamine substituted | 24 UDP-N-acetylglucosamine + Anteisoheptadecanoyllipoteichoic acid (n=24), linked, unsubstituted ⇌ 24 UDP + Anteisoheptadecanoyllipoteichoic acid (n=24), linked, N-acetyl-D-glucosamine | cytosol | 2.7.8.- | AAW31_RS05065 | -
citrate hydroxymutase | Citrate ⇌ Isocitrate | cytosol | 4.2.1.3 | AAW31_RS13700 | -
DNA replication | → DNA replication | cytosol | - | AAW31_RS14700 and AAW31_RS03455 and AAW31_RS16445 and AAW31_RS01660 and AAW31_RS18335 and AAW31_RS01665 and AAW31_RS01655 and AAW31_RS14770 and AAW31_RS06275 and AAW31_RS07745 and AAW31_RS13675 and AAW31_RS03500 and AAW31_RS10895 and AAW31_RS07740 and AAW31_RS06050 and AAW31_RS00505 and AAW31_RS06045 and AAW31_RS01365 and AAW31_RS16745 | -
rxn12008 | Isopentenyldiphosphate + all-trans-Heptaprenyl diphosphate → PPi + H+ + Farnesylfarnesylgeraniol | cytosol | 2.5.1.- | AAW31_RS02920 | -
aminopeptidase | H2O + gly-asp-L ⇌ Glycine + L-Aspartate | cytosol | 3.4.13.18 | AAW31_RS11940 or AAW31_RS17715 or AAW31_RS00555 or AAW31_RS00555 | -
Gly-Phe aminopeptidase | H2O + Gly-Phe ⇌ Glycine + L-Phenylalanine | cytosol | 3.4.11.2 | AAW31_RS11940 or AAW31_RS17715 or AAW31_RS00555 or AAW31_RS00555 | -
aminopeptidase | H2O + L-alanylglycine ⇌ Glycine + L-Alanine | cytosol | 3.4.13.18 | AAW31_RS11940 or AAW31_RS17715 or AAW31_RS00555 or AAW31_RS00555 | -
Gly-Try aminopeptidase | H2O + Gly-Tyr ⇌ Glycine + L-Tyrosine | cytosol | 3.4.11.2 | AAW31_RS11940 or AAW31_RS17715 or AAW31_RS00555 or AAW31_RS00555 | -
aminopeptidase | H2O + Gly-Gln ⇌ Glycine + L-Glutamine | cytosol | 3.4.13.18 | AAW31_RS11940 or AAW31_RS17715 or AAW31_RS00555 or AAW31_RS00555 | -
Gly-Cys aminopeptidase | H2O + Gly-Cys ⇌ Glycine + L-Cysteine | cytosol | 3.4.11.2 | AAW31_RS11940 or AAW31_RS17715 or AAW31_RS00555 or AAW31_RS00555 | -
methionyl aminopeptidase | H2O + gly-glu-L ⇌ L-Glutamate + Glycine | cytosol | - | AAW31_RS11940 or AAW31_RS17715 or AAW31_RS00555 or AAW31_RS00555 | -
10-Formyltetrahydrofolate:L-glutamate ligase (ADP-forming) | ATP + L-Glutamate + 10-Formyltetrahydrofolate → ADP + Phosphate + H+ + 10-Formyl-THF-L-glutamate | cytosol | 6.3.2.12, 6.3.2.17 | AAW31_RS15695 | -
methionyl aminopeptidase | H2O + ala-L-glu-L ⇌ L-Glutamate + L-Alanine | cytosol | - | AAW31_RS11940 or AAW31_RS17715 or AAW31_RS00555 or AAW31_RS00555 | -
4-Hydroxy-L-glutamate:2-oxoglutarate aminotransferase | 2-Oxoglutarate + 4-Hydroxy-L-glutamate ⇌ L-Glutamate + 4-Hydroxy-2-oxoglutarate | cytosol | 2.6.1.23 | AAW31_RS02685 | -
methionyl aminopeptidase | H2O + ala-L-Thr-L ⇌ L-Alanine + L-Threonine | cytosol | - | AAW31_RS11940 or AAW31_RS17715 or AAW31_RS00555 or AAW31_RS00555 | -
aminopeptidase | H2O + Ala-Gln ⇌ L-Alanine + L-Glutamine | cytosol | 3.4.13.18 | AAW31_RS11940 or AAW31_RS17715 or AAW31_RS00555 or AAW31_RS00555 | -
aminopeptidase | H2O + ala-L-asp-L ⇌ L-Alanine + L-Aspartate | cytosol | 3.4.13.18 | AAW31_RS11940 or AAW31_RS17715 or AAW31_RS00555 or AAW31_RS00555 | -
aminopeptidase | H2O + Ala-His ⇌ L-Alanine + L-Histidine | cytosol | 3.4.13.18 | AAW31_RS11940 or AAW31_RS17715 or AAW31_RS00555 or AAW31_RS00555 | -
methionyl aminopeptidase | H2O + H+ + met-L-ala-L ⇌ L-Alanine + L-Methionine | cytosol | - | AAW31_RS11940 or AAW31_RS17715 or AAW31_RS00555 or AAW31_RS00555 | -
aminopeptidase | H2O + Gly-Met ⇌ Glycine + L-Methionine | cytosol | 3.4.13.18 | AAW31_RS11940 or AAW31_RS17715 or AAW31_RS00555 or AAW31_RS00555 | -
Gly-Leu aminopeptidase | H2O + Gly-Leu ⇌ Glycine + L-Leucine | cytosol | 3.4.11.2 | AAW31_RS11940 or AAW31_RS17715 or AAW31_RS00555 or AAW31_RS00555 | -
methionyl aminopeptidase | H2O + gly-asn-L ⇌ Glycine + L-Asparagine | cytosol | - | AAW31_RS11940 or AAW31_RS17715 or AAW31_RS00555 or AAW31_RS00555 | -
Methyltransferase | S-Adenosyl-homocysteine + H+ + 5-Methyltetrahydropteroyltri-L-glutamate ⇌ S-Adenosyl-L-methionine + Tetrahydropteroyltri-L-glutamate | cytosol | 2.1.1.- | AAW31_RS12915 | -
NAD kinase (dTTP) | NAD + TTP ⇌ NADP + H+ + dTDP | cytosol | 2.7.1.23 | AAW31_RS02415 | -
palmitoyl-lipoteichoic acid synthesis (n=24), linked, N-acetylglucosamine substituted | 24 UDP-N-acetylglucosamine + Palmitoyllipoteichoic acid (n=24), linked, unsubstituted ⇌ 24 UDP + Palmitoyllipoteichoic acid (n=24), linked, N-acetyl-D-glucosamine | cytosol | 2.7.8.- | AAW31_RS05065 | -
methionyl aminopeptidase | H2O + gly-pro-L → Glycine + L-Proline | cytosol | - | AAW31_RS11940 or AAW31_RS17715 or AAW31_RS00555 or AAW31_RS00555 | -
(S)-2-methylbutanoyl-CoA:oxygen 2,3-oxidoreductase | O2 + 2 2-Methylbutyryl-CoA → 2 H2O + 2 Tiglyl-CoA | cytosol | 1.3.99.2 | AAW31_RS03920 | -
FACOAL150(anteiso) | ATP + CoA + fa4 → PPi + AMP + fa4coa | cytosol | 6.2.1.3 | AAW31_RS18515 and AAW31_RS12880 and AAW31_RS03915 and AAW31_RS03995 and AAW31_RS00795 and AAW31_RS03655 and AAW31_RS06360 | -
anteisopentadecanoyl-lipoteichoic acid synthesis (n=24), linked, N-acetylglucosamine substituted | 24 UDP-N-acetylglucosamine + Anteisopentadecanoyllipoteichoic acid (n=24), linked, unsubstituted ⇌ 24 UDP + Anteisopentadecanoyllipoteichoic acid (n=24), linked, N-acetyl-D-glucosamine | cytosol | 2.7.8.- | AAW31_RS05065 | -
NCAIR synthetase and NCAIR mutase | ATP + H2CO3 + AIR → ADP + Phosphate + H+ + 5'-Phosphoribosyl-4-carboxy-5-aminoimidazole | cytosol | - | AAW31_RS14345 and AAW31_RS14350 | -
14-methyl-trans-pentadec-2-enoyl-ACP:NAD+ oxidoreductase (A-specific) | NADH + H+ + 14-methyl-trans-pentadec-2-enoyl-ACP → NAD + 14-methyl-pentadecanoyl-ACP | cytosol | 1.3.1.0 | AAW31_RS07470 | -
4-amino-5-hydroxymethyl-2-methylpyrimidine synthetase | H2O + AIR ⇌ 0.5 O2 + Phosphate + H+ + Glycolaldehyde + Toxopyrimidine | cytosol | - | AAW31_RS08555 | -
Acetyl-CoA:carbon-dioxide ligase (ADP-forming) | Acetyl-CoA + Carboxybiotin-carboxyl-carrier protein → Malonyl-CoA + Holo-[carboxylase] | cytosol | 6.4.1.2 | AAW31_RS08680 and AAW31_RS15700 | -
10-methyl-trans-undec-2-enoyl-ACP:NAD+ oxidoreductase (A-specific) | NADH + H+ + 10-methyl-trans-undec-2-enoyl-ACP → NAD + 10-methyl-undecanoyl-ACP | cytosol | 1.3.1.0 | AAW31_RS07470 | -
10-methyl-undecanoyl-ACP:malonyl-[acyl-carrier-protein] C-acyltransferase (decarboxylating) | Malonyl-acyl-carrierprotein- + 10-methyl-undecanoyl-ACP → CO2 + ACP + 12-methyl-3-oxo-tridecanoyl-ACP | cytosol | 2.3.1.0 | AAW31_RS08015 and AAW31_RS06215 and AAW31_RS06195 | -
12-methyl-3-oxo-tridecanoyl-ACP:NADP+ oxidoreductase | NADPH + H+ + 12-methyl-3-oxo-tridecanoyl-ACP ⇌ NADP + 12-methyl-3-hydroxy-tridecanoyl-ACP | cytosol | 1.1.1.0 | AAW31_RS15395 and AAW31_RS13100 and AAW31_RS06205 | -
6-methyl-trans-hept-2-enoyl-ACP:NAD+ oxidoreductase (A-specific) | NADH + H+ + 6-methyl-trans-hept-2-enoyl-ACP → NAD + 6-methyl-heptanoyl-ACP | cytosol | 1.3.1.0 | AAW31_RS07470 | -
6-methyl-heptanoyl-ACP:malonyl-[acyl-carrier-protein] C-acyltransferase (decarboxylating) | Malonyl-acyl-carrierprotein- + 6-methyl-heptanoyl-ACP → CO2 + ACP + 8-methyl-3-oxo-nonanoyl-ACP | cytosol | 2.3.1.0 | AAW31_RS08015 and AAW31_RS06215 and AAW31_RS06195 | -
8-methyl-3-oxo-nonanoyl-ACP:NADP+ oxidoreductase | NADPH + H+ + 8-methyl-3-oxo-nonanoyl-ACP ⇌ NADP + 8-methyl-3-hydroxy-nonanoyl-ACP | cytosol | 1.1.1.0 | AAW31_RS15395 and AAW31_RS13100 and AAW31_RS06205 | -
guanylate kinase (GMP:dATP) | H+ + dATP + GMP ⇌ GDP + dADP | cytosol | - | AAW31_RS15075 | -
RNA transcription | → RNA transcription | cytosol | - | AAW31_RS15585 and AAW31_RS06390 and AAW31_RS11280 and AAW31_RS01360 and AAW31_RS01290 and AAW31_RS01295 and AAW31_RS16575 and AAW31_RS01720 and AAW31_RS15855 | -
Ferrocytochrome-c:oxygen oxidoreductase | O2 + 4 H+ + 4 Cytochrome c2+ ⇌ 2 H2O + 4 Cytochrome c3+ | cytosol | 1.7.2.1, 1.9.3.1 | (AAW31_RS13875 and AAW31_RS17685) or (AAW31_RS13870 and AAW31_RS17680) or (AAW31_RS13870 and AAW31_RS17665) | -
aminopeptidase | H2O + Ala-Leu → L-Alanine + L-Leucine | cytosol | 3.4.13.18 | AAW31_RS11940 or AAW31_RS17715 or AAW31_RS00555 or AAW31_RS00555 | -
FACOAL170(anteiso) | ATP + CoA + fa12 → PPi + AMP + fa12coa | cytosol | 6.2.1.3 | AAW31_RS18515 and AAW31_RS12880 and AAW31_RS03915 and AAW31_RS00795 and AAW31_RS03995 and AAW31_RS03655 and AAW31_RS06360 | -
2-octaprenyl-6-methoxyphenol hydroxylase | O2 + 2-Octaprenyl-6-methoxyphenol → H2O + 2-Octaprenyl-6-methoxy-1,4-benzoquinone | cytosol | - | AAW31_RS12195 | -
Protein biosynthesis | → Protein biosynthesis | cytosol | - | AAW31_RS16610 and AAW31_RS01250 and AAW31_RS08900 and AAW31_RS01310 and AAW31_RS02915 and AAW31_RS01245 and AAW31_RS16605 and AAW31_RS15040 and AAW31_RS16685 and AAW31_RS01240 and AAW31_RS16620 and AAW31_RS16335 and AAW31_RS01265 and AAW31_RS02380 and AAW31_RS16650 and AAW31_RS12075 and AAW31_RS11475 and AAW31_RS16655 and AAW31_RS13420 and AAW31_RS01375 and AAW31_RS15955 and AAW31_RS03490 and AAW31_RS17550 and AAW31_RS13405 and AAW31_RS06040 and AAW31_RS16305 and AAW31_RS03035 and AAW31_RS16645 and AAW31_RS03045 and AAW31_RS16660 and AAW31_RS16570 and AAW31_RS18240 and AAW31_RS16615 and AAW31_RS16640 and AAW31_RS15985 and AAW31_RS08775 and AAW31_RS15990 and AAW31_RS02910 and AAW31_RS16690 and AAW31_RS06185 and AAW31_RS16725 and AAW31_RS07700 and AAW31_RS16700 and AAW31_RS17555 and AAW31_RS01300 and AAW31_RS03040 and AAW31_RS16705 and AAW31_RS16585 and AAW31_RS09035 and AAW31_RS15845 and AAW31_RS16590 and AAW31_RS16630 and AAW31_RS16580 and AAW31_RS05730 and AAW31_RS13520 and AAW31_RS16680 and AAW31_RS08685 and AAW31_RS16695 and AAW31_RS16625 and AAW31_RS15860 and AAW31_RS16670 and AAW31_RS01305 and AAW31_RS16665 and AAW31_RS00815 and AAW31_RS17690 and AAW31_RS16675 and AAW31_RS16720 and AAW31_RS13415 and AAW31_RS01255 and AAW31_RS16310 and AAW31_RS16635 and AAW31_RS15660 and AAW31_RS16295 | -
2-Acetolactate methylmutase | ALCTT ⇌ 2-Oxo-3-hydroxyisovalerate | cytosol | 5.4.99.3 | AAW31_RS05565 and AAW31_RS19185 | -
3-Oxooctodecanoyl-ACP:malonyl-[acyl-carrier-protein] C-acyltransferase (decarboxylating) | hexadecanoyl-acp + Malonyl-acyl-carrierprotein- → CO2 + ACP + 3-Oxooctodecanoyl-ACP | cytosol | 2.3.1.0 | AAW31_RS06195 and AAW31_RS06215 and AAW31_RS08015 | -
3-Hydroxyoctodecanoyl-ACP:NADP+ oxidoreductase | NADPH + H+ + 3-Oxooctodecanoyl-ACP ⇌ NADP + 3-Hydroxyoctodecanoyl-ACP | cytosol | 1.1.1.0 | AAW31_RS15395 and AAW31_RS13100 and AAW31_RS06205 | -
isopentadecanoyl-lipoteichoic acid synthesis (n=24), linked, N-acetylglucosamine substituted | 24 UDP-N-acetylglucosamine + Isopentadecanoyllipoteichoic acid (n=24), linked, unsubstituted ⇌ 24 UDP + Isopentadecanoyllipoteichoic acid (n=24), linked, N-acetyl-D-glucosamine | cytosol | 2.7.8.- | AAW31_RS05065 | -
rxn04132 | H2O + 5-Hydroxyisourate → CO2 + H+ + (R)-Allantoin | cytosol | - | - | -
D-mannose-6-phosphate aldose-ketose-isomerase | D-mannose-6-phosphate ⇌ D-fructose-6-phosphate | cytosol | 5.3.1.8 | AAW31_RS09955 | -
D-glucose-6-phosphate aldose-ketose-isomerase | D-glucose-6-phosphate ⇌ D-fructose-6-phosphate | cytosol | 5.3.1.9 | AAW31_RS09425 | -
sulphite reductase | 3 H2O + H2S + 3 Oxidizedferredoxin ⇌ 6 H+ + Sulfite + 3 Reducedferredoxin | cytosol | 1.8.7.1 | AAW31_RS00985 | -
isoheptadecanoyl-lipoteichoic acid synthesis (n=24), linked, N-acetylglucosamine substituted | 24 UDP-N-acetylglucosamine + Isoheptadecanoyllipoteichoic acid (n=24), linked, unsubstituted ⇌ 24 UDP + Isoheptadecanoyllipoteichoic acid (n=24), linked, N-acetyl-D-glucosamine | cytosol | 2.7.8.- | AAW31_RS05065 | -
FACOAL140(ISO) | ATP + CoA + fa1 → PPi + AMP + fa1coa | cytosol | 6.2.1.3 | AAW31_RS18515 and AAW31_RS12880 and AAW31_RS03915 and AAW31_RS00795 and AAW31_RS03995 and AAW31_RS03655 and AAW31_RS06360 | -
4-methyl-trans-pent-2-enoyl-ACP:NAD+ oxidoreductase (A-specific) | NADH + H+ + 4-methyl-trans-pent-2-enoyl-ACP → NAD + 4-methyl-pentanoyl-ACP | cytosol | 1.3.1.0 | AAW31_RS07470 | -
4-methyl-pentanoyl-ACP:malonyl-[acyl-carrier-protein] C-acyltransferase (decarboxylating) | Malonyl-acyl-carrierprotein- + 4-methyl-pentanoyl-ACP → CO2 + ACP + 6-methyl-3-oxo-heptanoyl-ACP | cytosol | 2.3.1.0 | AAW31_RS08015 and AAW31_RS06215 and AAW31_RS06195 | -
6-methyl-3-oxo-heptanoyl-ACP:NADP+ oxidoreductase | NADPH + H+ + 6-methyl-3-oxo-heptanoyl-ACP ⇌ NADP + 6-methyl-3-hydroxy-heptanoyl-ACP | cytosol | 1.1.1.0 | AAW31_RS15395 and AAW31_RS13100 and AAW31_RS06205 | -
12-methyl-trans-tridec-2-enoyl-ACP:NAD+ oxidoreductase (A-specific) | NADH + H+ + 12-methyl-trans-tridec-2-enoyl-ACP → NAD + 12-methyl-tridecanoyl-ACP | cytosol | 1.3.1.0 | AAW31_RS07470 | -
12-methyl-tridecanoyl-ACP:malonyl-[acyl-carrier-protein] C-acyltransferase (decarboxylating) | Malonyl-acyl-carrierprotein- + 12-methyl-tridecanoyl-ACP → CO2 + ACP + 14-methyl-3-oxo-pentadecanoyl-ACP | cytosol | 2.3.1.0 | AAW31_RS06195 and AAW31_RS06215 and AAW31_RS08015 | -
14-methyl-3-oxo-pentadecanoyl-ACP:NADP+ oxidoreductase | NADPH + H+ + 14-methyl-3-oxo-pentadecanoyl-ACP ⇌ NADP + 14-methyl-3-hydroxy-pentadecanoyl-ACP | cytosol | 1.1.1.0 | AAW31_RS15395 and AAW31_RS13100 and AAW31_RS06205 | -
Glycerone phosphate phosphohydrolase (alkaline optimum) | H2O + Glycerone-phosphate → Phosphate + Glycerone | cytosol | 3.1.3.1, 3.1.3.2 | AAW31_RS03690 and AAW31_RS03330 and AAW31_RS18935 and AAW31_RS14885 and AAW31_RS08590 | -
glycerol-3-phosphate: acyl-coa acyltransferase (16:0) | H+ + Glycerol-3-phosphate + Palmitoyl-CoA → CoA + 1-hexadecanoyl-sn-glycerol 3-phosphate | cytosol | 2.3.1.15 | AAW31_RS01385 and AAW31_RS06190 | -
palmitoyl-1-acylglycerol-3-phosphate O-acyltransferase | Palmitoyl-CoA + 1-hexadecanoyl-sn-glycerol 3-phosphate → CoA + 1,2-dihexadecanoyl-sn-glycerol 3-phosphate | cytosol | 2.3.1.51 | AAW31_RS17540 | -
4a-hydroxytetrahydrobiopterin hydro-lyase | 4a-Hydroxytetrahydrobiopterin ⇌ H2O + Dihydrobiopterin | cytosol | 4.2.1.96 | AAW31_RS08495 | -
FACOAL170(ISO) | ATP + CoA + fa11 → PPi + AMP + fa11coa | cytosol | 6.2.1.3 | AAW31_RS18515 and AAW31_RS12880 and AAW31_RS03915 and AAW31_RS03995 and AAW31_RS00795 and AAW31_RS03655 and AAW31_RS06360 | -
stearoyl-lipoteichoic acid synthesis (n=24), linked, N-acetylglucosamine substituted | 24 UDP-N-acetylglucosamine + Stearoyllipoteichoic acid (n=24), linked, unsubstituted ⇌ 24 UDP + Stearoyllipoteichoic acid (n=24), linked, N-acetyl-D-glucosamine | cytosol | 2.7.8.- | AAW31_RS05065 | -
FACOAL150(ISO) | ATP + CoA + fa3 → PPi + AMP + fa3coa | cytosol | 6.2.1.3 | AAW31_RS18515 and AAW31_RS12880 and AAW31_RS03915 and AAW31_RS03995 and AAW31_RS00795 and AAW31_RS03655 and AAW31_RS06360 | -
Dihydrolipoamide:NAD+ oxidoreductase | NAD + Dihydrolipoamide ⇌ NADH + H+ + Lipoamide | cytosol | 1.8.1.4 | AAW31_RS03535 or AAW31_RS15560 or AAW31_RS14310 | -
isohexadecanoyl-lipoteichoic acid synthesis (n=24), linked, N-acetylglucosamine substituted | 24 UDP-N-acetylglucosamine + Isohexadecanoyllipoteichoic acid (n=24), linked, unsubstituted ⇌ 24 UDP + Isohexadecanoyllipoteichoic acid (n=24), linked, N-acetyl-D-glucosamine | cytosol | 2.7.8.- | AAW31_RS05065 | -
8-methyl-trans-non-2-enoyl-ACP:NAD+ oxidoreductase (A-specific) | NADH + H+ + 8-methyl-trans-non-2-enoyl-ACP → NAD + 8-methyl-nonanoyl-ACP | cytosol | 1.3.1.0 | AAW31_RS07470 | -
8-methyl-nonanoyl-ACP:malonyl-[acyl-carrier-protein] C-acyltransferase (decarboxylating) | Malonyl-acyl-carrierprotein- + 8-methyl-nonanoyl-ACP → CO2 + ACP + 10-methyl-3-oxo-undecanoyl-ACP | cytosol | 2.3.1.0 | AAW31_RS06195 and AAW31_RS06215 and AAW31_RS08015 | -
10-methyl-3-oxo-undecanoyl-ACP:NADP+ oxidoreductase | NADPH + H+ + 10-methyl-3-oxo-undecanoyl-ACP ⇌ NADP + 10-methyl-3-hydroxy-undecanoyl-ACP | cytosol | 1.1.1.0 | AAW31_RS15395 and AAW31_RS13100 and AAW31_RS06205 | -
1,4-alpha-glucan-branching enzyme | Phosphate + Glycogen ⇌ Glucose-1-phosphate + glycogen(n-1) | cytosol | - | AAW31_RS09015 and AAW31_RS09380 and AAW31_RS08510 | -
rxn04133 | H2O + 5-Hydroxyisourate → CO2 + H+ + Allantoin | cytosol | - | - | -
myristoyl-lipoteichoic acid synthesis (n=24), linked, N-acetylglucosamine substituted | 24 UDP-N-acetylglucosamine + Myristoyllipoteichoic acid (n=24), linked, unsubstituted ⇌ 24 UDP + Myristoyllipoteichoic acid (n=24), linked, N-acetyl-D-glucosamine | cytosol | 2.7.8.- | AAW31_RS05065 | -
protein-dithiol:NADP+ oxidoreductase | NADP + Protein dithiol ⇌ NADPH + H+ + Protein disulfide | cytosol | 1.8.1.8 | AAW31_RS08205 | -
Cystathionine L-homocysteine-lyase (deaminating) | H2O + Cystathionine → NH3 + Pyruvate + Homocysteine | cytosol | 4.4.1.8 | AAW31_RS11455 | -
2-Acetolactate pyruvate-lyase (carboxylating) | TPP + ALCTT ⇌ Pyruvate + 2-Hydroxyethyl-ThPP | cytosol | 2.2.1.6 | AAW31_RS05570 and AAW31_RS05575 | -
(S)-2-Aceto-2-hydroxybutanoate pyruvate-lyase (carboxylating) | 2-Oxobutyrate + 2-Hydroxyethyl-ThPP ⇌ TPP + 2-Aceto-2-hydroxybutanoate | cytosol | 2.2.1.6 | AAW31_RS05570 and AAW31_RS05575 | -
trans-Octodec-2-enoyl-ACP:NAD+ oxidoreductase (A-specific) | NADH + H+ + trans-Octodec-2-enoyl-ACP → NAD + Octodecanoyl-ACP | cytosol | 1.3.1.0 | AAW31_RS07470 | -
2-Methylpropanoyl-CoA:oxygen 2,3-oxidoreductase | O2 + 2 Isobutyryl-CoA → 2 H2O + 2 Methacrylyl-CoA | cytosol | 1.3.99.2 | AAW31_RS03920 | -
isotetradecanoyl-lipoteichoic acid synthesis (n=24), linked, N-acetylglucosamine substituted | 24 UDP-N-acetylglucosamine + Isotetradecanoyllipoteichoic acid (n=24), linked, unsubstituted ⇌ 24 UDP + Isotetradecanoyllipoteichoic acid (n=24), linked, N-acetyl-D-glucosamine | cytosol | 2.7.8.- | AAW31_RS05065 | -
S-Adenosyl-L-methionine hydrolase | H+ + 5-Methylthioadenosine + L-Homoserine → H2O + S-Adenosyl-L-methionine | cytosol | 3.3.1.2 | - | -
menaquinone biosynthesis protein-related | 2-Oxoglutarate + H+ + Isochorismate → CO2 + Pyruvate + SHCHC | cytosol | 2.5.1.64, 4.1.1.71, 4.1.3.- | - | -
Adenosine 3',5'-bisphosphate 3'-phosphohydrolase | H2O + Adenosine 3-5-bisphosphate → Phosphate + AMP | cytosol | 3.1.3.7 | - | -
peptide-methionine:thioredoxin-disulfide S-oxidoreductase | H2O + trdox + Peptide-L-methionine ⇌ trdrd + Peptide-L-methionine (R)-S-oxide | cytosol | 1.8.4.12 | AAW31_RS00455 and AAW31_RS07285 and AAW31_RS02560 | -
hydrogen peroxide reductase (thioredoxin) | H2O2 + trdrd → 2 H2O + trdox | cytosol | 1.11.1.- | AAW31_RS10950 and AAW31_RS16805 and AAW31_RS05545 and AAW31_RS08400 | -